1839807.4 (emmamglass/ProbioticsAndWomensHealth): Cyanoamino acid metabolism
Organism: Rappaport israeli
3 reactions and 4 genes.
The model file names no subsystems; reactions are grouped by the subsystem or pathway that their identifiers have in BiGG, VMH, KEGG or MetaCyc, so a group may be only a fragment of its pathway.
The model names genes by KEGG entries, such as noa:BKM31_32915. These are probably homologs, not this organism's own genes.

1. (R)-Prunasin beta-D-glucohydrolase, EC 3.2.1.118
   H2O + (R)-Prunasin ⇌ Mandelonitrile + ALPHA-D-GLUCOSE  (cytosol)
   Genes: noa:BKM31_32915

2. amygdalin beta-glucosidase, EC 3.2.1.117
   (R)-Prunasin + ALPHA-D-GLUCOSE ⇌ (R)-Amygdalin + H2O  (cytosol)
   Genes: noa:BKM31_32915

3. (5-Glutamyl)-peptide:amino-acid 5-glutamyltransferase, EC 2.3.2.2
   L-3-Cyanoalanine + L-Glutamate ⇌ gamma-Glutamyl-beta-cyanoalanine + H2O  (cytosol)
   Genes: psya:AOT82_309 or hpaz:K756_11830 or pspg:AK823_06725